# Cardiolipin Biosynthesis CL(13:0/i-13:0/i-14:0/16:0) (SMP0271640)

Organism: Mus musculus
Category: Metabolite Pathway / Metabolic

## Summary
Cardiolipin (CL) is an important component of the inner mitochondrial membrane where it constitutes about 20% of the total lipid composition. It is essential for the optimal function of numerous enzymes that are involved in mitochondrial energy metabolism (Wikipedia). Cardiolipin biosynthesis occurs mainly in the mitochondria, but there also exists an alternative synthesis route for CDP-diacylglycerol that takes place in the endoplasmic reticulum. This second route may supplement this pathway. All membrane-localized enzymes are coloured dark green in the image. First, dihydroxyacetone phosphate (or glycerone phosphate) from glycolysis is used by the cytosolic enzyme glycerol-3-phosphate dehydrogenase [NAD(+)] to synthesize sn-glycerol 3-phosphate. Second, the mitochondrial outer membrane enzyme glycerol-3-phosphate acyltransferase esterifies an acyl-group to the sn-1 position of sn-glycerol 3-phosphate to form 1-acyl-sn-glycerol 3-phosphate (lysophosphatidic acid or LPA). Third, the enzyme 1-acyl-sn-glycerol-3-phosphate acyltransferase converts LPA into phosphatidic acid (PA or 1,2-diacyl-sn-glycerol 3-phosphate) by esterifying an acyl-group to the sn-2 position of the glycerol backbone. PA is then transferred to the inner mitochondrial membrane to continue cardiolipin synthesis. Fourth, magnesium-dependent phosphatidate cytidylyltransferase catalyzes the conversion of PA into CDP-diacylglycerol. Fifth, CDP-diacylglycerol--glycerol-3-phosphate 3-phosphatidyltransferase synthesizes phosphatidylglycerophosphate (PGP). Sixth, phosphatidylglycerophosphatase and protein-tyrosine phosphatase dephosphorylates PGP to form phosphatidylglycerol (PG). Last, cardiolipin synthase catalyzes the synthesis of cardiolipin by transferring a phosphatidyl group from a second CDP-diacylglycerol to PG. It requires a divalent metal cation cofactor.

## Reactions among these elements
1. Dihydroxyacetone phosphate + NADH => Glycerol 3-phosphate + NAD; catalysed by Glycerol-3-phosphate dehydrogenase [NAD(+)], cytoplasmic (Gpd1)

## Proteins
Glycerol-3-phosphate dehydrogenase [NAD(+)], cytoplasmic (Gpd1, P13707); Glycerol-3-phosphate dehydrogenase [NAD(+)], cytoplasmic (Gpd1, Q5DTS5); 1-Acyl-sn-glycerol-3-phosphate acyltransferase epsilon (Agpat5, Q9D1E8); 1-acyl-sn-glycerol-3-phosphate acyltransferase epsilon (Agpat5, Q8CGN6); Phosphatidate cytidylyltransferase 2 (Cds2, Q99L43); Phosphatidate cytidylyltransferase 2 (Cds2, Q6NSU1); CDP-diacylglycerol--glycerol-3-phosphate 3-phosphatidyltransferase, mitochondrial (Pgs1, Q8BHF7); CDP-diacylglycerol--glycerol-3-phosphate 3-phosphatidyltransferase, mitochondrial (Pgs1, Q8R4R7); Phosphatidylglycerophosphatase and protein-tyrosine phosphatase 1 (Ptpmt1, Q66GT5); Phosphatidylglycerophosphatase and protein-tyrosine phosphatase 1 (Ptpmt1, Q9D622); Glycerol-3-phosphate acyltransferase; Cardiolipin synthase

## Genes in the diagram
Gpam, Crls1

## Metabolites
Coenzyme A; Cytidine monophosphate; Cytidine triphosphate; Dihydroxyacetone phosphate; Glycerol 3-phosphate; Hydrogen Ion; Isotridecanoyl-CoA; NAD; NADH; PG(16:0/16:0); Phosphate; Pyrophosphate; Tridecanoyl-CoA; Water

## References
PMID 3027100, PMID 3755721, PMID 3015943, PMID 1721057, PMID 16682971, PMID 16141072